Organism: Rattus norvegicus
Category: Metabolic
Propagated by homology from PW020872

Description:
A triglyceride (TG, triacylglycerol, TAG, or triacylglyceride) is an ester derived from glycerol and three fatty acids. Triglycerides are the main constituents of body fat in humans and other animals, as well as vegetable fat. They are also present in the blood to enable the bidirectional transference of adipose fat and blood glucose from the liver, and are a major component of human skin oils. (Wikipedia) De novo biosynthesis of triglycerides is also known as the phosphatidic acid pathway, and it is mainly associated with the liver and adipose tissue. All membrane-localized enzymes are coloured dark green in the image. First, dihydroxyacetone phosphate (or glycerone phosphate) from glycolysis is used by the cytosolic enzyme glycerol-3-phosphate dehydrogenase [NAD(+)] to synthesize sn-glycerol 3-phosphate. Second, the mitochondrial outer membrane enzyme glycerol-3-phosphate acyltransferase esterifies an acyl-group to the sn-1 position of sn-glycerol 3-phosphate to form 1-acyl-sn-glycerol 3-phosphate (lysophosphatidic acid or LPA). The next three steps are localized to the endoplasmic reticulum membrane. The enzyme 1-acyl-sn-glycerol-3-phosphate acyltransferase converts LPA into phosphatidic acid (1,2-diacyl-sn-glycerol 3-phosphate) by esterifying an acyl-group to the sn-2 position of the glycerol backbone. Next, magnesium-dependent phosphatidate phosphatase catalyzes the conversion of phosphatidic acid into diacylglycerol. Last, the enzyme diacylglycerol O-acyltransferase synthesizes triacylglycerol from diacylglycerol and a fatty acyl-CoA.

Proteins:
Glycerol-3-phosphate dehydrogenase [NAD(+)], cytoplasmic (Gpd1, Q5I0F4)

Metabolites:
Coenzyme A; DG(22:0/20:4(8Z,11Z,14Z,17Z)/0:0); Dihydroxyacetone phosphate; Docosadienoyl-CoA; Docosanoyl-CoA; Eicosatetraenoyl-CoA; Glycerol 3-phosphate; Hydrogen Ion; LysoPA(22:0/0:0); NAD; NADH; PA(22:0/20:4(8Z,11Z,14Z,17Z)); Phosphate; TG(22:0/20:4(8Z,11Z,14Z,17Z)/22:2(13Z,16Z)); Water

Reactions among these elements:
1. Dihydroxyacetone phosphate + NADH => Glycerol 3-phosphate + NAD; catalyst: Glycerol-3-phosphate dehydrogenase [NAD(+)], cytoplasmic
2. Docosanoyl-CoA + Glycerol 3-phosphate => Coenzyme A + LysoPA(22:0/0:0); catalyst: Glycerol-3-phosphate acyltransferase (Gpat2)
3. LysoPA(22:0/0:0) + Eicosatetraenoyl-CoA => Coenzyme A + PA(22:0/20:4(8Z,11Z,14Z,17Z)); catalyst: 1-Acyl-sn-glycerol-3-phosphate acyltransferase
4. PA(22:0/20:4(8Z,11Z,14Z,17Z)) + Water => DG(22:0/20:4(8Z,11Z,14Z,17Z)/0:0) + Phosphate; catalyst: Phosphatidate phosphatase
5. DG(22:0/20:4(8Z,11Z,14Z,17Z)/0:0) + Docosadienoyl-CoA => TG(22:0/20:4(8Z,11Z,14Z,17Z)/22:2(13Z,16Z)) + Coenzyme A; catalyst: Diacylglycerol O-acyltransferase

Pathway: De Novo Triacylglycerol Biosynthesis TG(22:0/20:4(8Z,11Z,14Z,17Z)/22:2(13Z,16Z)) (PW171492)